Purine metabolism in Persephonella marina EX-H1
Subsystem of KBase model GCF_000021565.1, a genome-scale metabolic model of Persephonella marina EX-H1. It holds 36 reactions and 26 genes.
The model file names no subsystems; reactions are grouped by the subsystem or pathway that their identifiers have in BiGG, VMH, KEGG or MetaCyc, so a group may be only a fragment of its pathway.

reaction | equation | compartment | EC | gene rule | PMID
IMP:diphosphate phospho-D-ribosyltransferase | PRPP + HYXN -> PPi + H+ + IMP | cytosol | 2.4.2.8 | PERMA_RS07775 | -
IMP:L-aspartate ligase (GDP-forming) | GTP + L-Aspartate + IMP -> Phosphate + GDP + 2 H+ + Adenylosuccinate | cytosol | 6.3.4.4 | PERMA_RS01280 | -
N6-(1,2-dicarboxyethyl)AMP AMP-lyase (fumarate-forming) | Adenylosuccinate <-> AMP + Fumarate | cytosol | 4.3.2.2 | PERMA_RS03025 | -
1-(5'-Phosphoribosyl)-5-amino-4-(N-succinocarboxamide)-imidazole AMP-lyase | SAICAR <-> H+ + Fumarate + AICAR | cytosol | 4.3.2.2 | PERMA_RS03025 | -
10-Formyltetrahydrofolate:5'-phosphoribosyl-5-amino-4-imidazolecarboxamide formyltransferase | 10-Formyltetrahydrofolate + AICAR <-> Tetrahydrofolate + FAICAR | cytosol | 2.1.2.3 | PERMA_RS07430 | -
10-Formyltetrahydrofolate:5'-phosphoribosylglycinamide formyltransferase | 10-Formyltetrahydrofolate + GAR <-> H+ + Tetrahydrofolate + N-Formyl-GAR | cytosol | 2.1.2.2 | PERMA_RS00045 | -
5'-Phosphoribosylformylglycinamide:L-glutamine amido-ligase (ADP-forming) | H2O + ATP + L-Glutamine + N-Formyl-GAR -> ADP + Phosphate + L-Glutamate + H+ + 5'-Phosphoribosylformylglycinamidine | cytosol | 6.3.5.3 | PERMA_RS01420 and PERMA_RS02155 and PERMA_RS02150 | -
2-(Formamido)-N1-(5-phosphoribosyl)acetamidine cyclo-ligase (ADP-forming) | ATP + 5'-Phosphoribosylformylglycinamidine <-> ADP + Phosphate + H+ + AIR | cytosol | 6.3.3.1 | PERMA_RS00055 | -
IMP 1,2-hydrolase (decyclizing) | H2O + IMP <-> FAICAR | cytosol | 2.1.2.3, 3.5.4.10 | PERMA_RS07430 | -
IMP:NAD+ oxidoreductase | H2O + NAD + IMP <-> NADH + H+ + XMP | cytosol | 1.1.1.205 | PERMA_RS01105 | -
Xanthosine-5'-phosphate:L-glutamine amido-ligase (AMP-forming) | H2O + ATP + L-Glutamine + XMP -> PPi + AMP + L-Glutamate + 3 H+ + GMP | cytosol | 6.3.5.2 | PERMA_RS00140 | -
ATP:GMP phosphotransferase | ATP + H+ + GMP <-> ADP + GDP | cytosol | 2.7.4.8 | PERMA_RS07045 | -
ATP:adenylylsulfate 3'-phosphotransferase | ATP + APS <-> ADP + 3-phosphoadenylylsulfate + H+ | cytosol | 2.7.1.25 | PERMA_RS09880 | -
ATP:AMP phosphotransferase | ATP + AMP + H+ <-> 2 ADP | cytosol | 2.7.4.3 | PERMA_RS06040 | -
1-(5-Phospho-D-ribosyl)-5-amino-4-imidazolecarboxylate carboxy-lyase | H+ + 5'-Phosphoribosyl-4-carboxy-5-aminoimidazole -> CO2 + AIR | cytosol | 4.1.1.21 | PERMA_RS03195 or PERMA_RS03195 | -
2'-Deoxyguanosine 5'-triphosphate:oxydized-thioredoxin 2'-oxidoreductase | GTP + trdrd -> H2O + dGTP + trdox | cytosol | 1.17.4.2 | PERMA_RS01470 | -
dGTP triphosphohydrolase | H2O + dGTP <-> Deoxyguanosine + Triphosphate | cytosol | 3.1.5.1 | PERMA_RS02165 | -
ATP:dGDP phosphotransferase | ATP + dGDP <-> ADP + dGTP | cytosol | 2.7.4.6 | PERMA_RS08570 | -
rxn04457 | 5-Hydroxy-2-oxo-4-ureido-2,5-dihydro-1H-imidazole-5-carboxylate -> CO2 + (R)-Allantoin | cytosol | - | - | -
5-phosphoribosylamine:diphosphate phospho-alpha-D-ribosyltransferase (glutamate-amidating) | H2O + L-Glutamine + PRPP -> PPi + L-Glutamate + H+ + 5-Phosphoribosylamine | cytosol | 2.4.2.14 | PERMA_RS04985 | -
5-Phospho-D-ribosylamine:glycine ligase (ADP-forming) | ATP + Glycine + 5-Phosphoribosylamine -> ADP + Phosphate + H+ + GAR | cytosol | 6.3.4.13 | PERMA_RS06880 | -
ATP:GDP phosphotransferase | ATP + GDP <-> ADP + GTP | cytosol | 2.7.4.6 | PERMA_RS08570 | -
ATP:(d)GMP phosphotransferase | ATP + H+ + dGMP <-> ADP + dGDP | cytosol | 2.7.4.12, 2.7.4.8 | PERMA_RS07045 | -
GMP:diphosphate 5-phospho-alpha-D-ribosyltransferase | PRPP + Guanine -> PPi + H+ + GMP | cytosol | 2.4.2.22, 2.4.2.7, 2.4.2.8 | PERMA_RS07775 | -
1-(5-Phosphoribosyl)-5-amino-4-carboxyimidazole:L-aspartate ligase (ADP-forming) | ATP + L-Aspartate + 5'-Phosphoribosyl-4-carboxy-5-aminoimidazole -> ADP + Phosphate + H+ + SAICAR | cytosol | 6.3.2.6 | PERMA_RS02620 | -
XMP:pyrophosphate phosphoribosyltransferase | PRPP + XAN -> PPi + H+ + XMP | cytosol | 2.4.2.22, 2.4.2.8 | PERMA_RS07775 | -
ATP:IDP phosphotransferase | ATP + IDP <-> ADP + ITP | cytosol | 2.7.4.6 | PERMA_RS08570 | -
ADPribose ribophosphohydrolase | H2O + ADPribose -> AMP + 2 H+ + ribose-5-phosphate | cytosol | 3.6.1.-, 3.6.1.13, 3.6.1.21 | PERMA_RS06215 | -
2'-Deoxyadenosine 5'-diphosphate:oxidized-thioredoxin 2'-oxidoreductase | ADP + trdrd -> H2O + dADP + trdox | cytosol | 1.17.4.1 | PERMA_RS02750 or PERMA_RS02755 | -
ATP:dAMP phosphotransferase | ATP + H+ + dAMP <-> ADP + dADP | cytosol | 2.7.4.11, 2.7.4.3 | PERMA_RS06040 | -
ATP:dADP phosphotransferase | ATP + dADP <-> ADP + dATP | cytosol | 2.7.4.6 | PERMA_RS08570 | -
ATP:GTP 3'-diphosphotransferase | ATP + GTP <-> AMP + 2 H+ + Guanosine 5'-triphosphate,3'-diphosphate | cytosol | 2.7.6.5 | PERMA_RS03060 | -
ATP diphosphate-lyase (cyclizing; 3',5'-cyclic-AMP-forming) | ATP -> PPi + H+ + cAMP | cytosol | 4.6.1.1 | PERMA_RS04920 or PERMA_RS04920 | -
2'-Deoxyguanosine 5'-diphosphate:oxidized-thioredoxin 2'-oxidoreductase | GDP + trdrd -> H2O + dGDP + trdox | cytosol | 1.17.4.1 | PERMA_RS02750 or PERMA_RS02755 | -
2'-Deoxyadenosine 5'-triphosphate:oxydized-thioredoxin 2'-oxidoreductase | ATP + trdrd -> H2O + dATP + trdox | cytosol | 1.17.4.2 | PERMA_RS01470 | -
AMP:diphosphate phospho-D-ribosyltransferase | PRPP + Adenine -> PPi + AMP + H+ | cytosol | 2.4.2.7, 2.4.2.8 | - | -